# Cardiolipin Biosynthesis CL(11:0/11:0/a-13:0/17:0) (PW184388)

Organism: Homo sapiens
Category: Metabolic

## Description
Cardiolipin (CL) is an important component of the inner mitochondrial membrane where it constitutes about 20% of the total lipid composition. It is essential for the optimal function of numerous enzymes that are involved in mitochondrial energy metabolism (Wikipedia). Cardiolipin biosynthesis occurs mainly in the mitochondria, but there also exists an alternative synthesis route for CDP-diacylglycerol that takes place in the endoplasmic reticulum. This second route may supplement this pathway. All membrane-localized enzymes are coloured dark green in the image. First, dihydroxyacetone phosphate (or glycerone phosphate) from glycolysis is used by the cytosolic enzyme glycerol-3-phosphate dehydrogenase [NAD(+)] to synthesize sn-glycerol 3-phosphate. Second, the mitochondrial outer membrane enzyme glycerol-3-phosphate acyltransferase esterifies an acyl-group to the sn-1 position of sn-glycerol 3-phosphate to form 1-acyl-sn-glycerol 3-phosphate (lysophosphatidic acid or LPA). Third, the enzyme 1-acyl-sn-glycerol-3-phosphate acyltransferase converts LPA into phosphatidic acid (PA or 1,2-diacyl-sn-glycerol 3-phosphate) by esterifying an acyl-group to the sn-2 position of the glycerol backbone. PA is then transferred to the inner mitochondrial membrane to continue cardiolipin synthesis. Fourth, magnesium-dependent phosphatidate cytidylyltransferase catalyzes the conversion of PA into CDP-diacylglycerol. Fifth, CDP-diacylglycerol--glycerol-3-phosphate 3-phosphatidyltransferase synthesizes phosphatidylglycerophosphate (PGP). Sixth, phosphatidylglycerophosphatase and protein-tyrosine phosphatase dephosphorylates PGP to form phosphatidylglycerol (PG). Last, cardiolipin synthase catalyzes the synthesis of cardiolipin by transferring a phosphatidyl group from a second CDP-diacylglycerol to PG. It requires a divalent metal cation cofactor.

## Proteins
Glycerol-3-phosphate dehydrogenase [NAD(+)], cytoplasmic (GPD1, P21695); 1-Acyl-sn-glycerol-3-phosphate acyltransferase epsilon (AGPAT5, Q9NUQ2); Phosphatidate cytidylyltransferase 2 (CDS2, O95674); CDP-diacylglycerol--glycerol-3-phosphate 3-phosphatidyltransferase, mitochondrial (PGS1, Q32NB8); Phosphatidylglycerophosphatase and protein-tyrosine phosphatase 1 (PTPMT1, Q8WUK0); Cardiolipin synthase (CRLS1, Q9UJA2); Glycerol-3-phosphate acyltransferase

## Genes in the diagram
GPAM

## Metabolites
Coenzyme A; Cytidine monophosphate; Cytidine triphosphate; Dihydroxyacetone phosphate; Glycerol 3-phosphate; Hydrogen Ion; NAD; NADH; PG(16:0/16:0); Phosphate; Pyrophosphate; Undecanoyl-CoA; Water

## Reactions among these elements
1. Dihydroxyacetone phosphate + NADH => Glycerol 3-phosphate + NAD; catalyst: Glycerol-3-phosphate dehydrogenase [NAD(+)], cytoplasmic (GPD1)

## References
PMID 16678169, PMID 21173190, PMID 22409430, PMID 18238778, PMID 16460752